Exchange/demand reaction in Moraxella catarrhalis 25240
Subsystem of AGORA2 Moraxella catarrhalis 25240, a genome-scale metabolic model of Moraxella catarrhalis 25240, version 2.01. It holds 90 reactions and 105 genes.
Reactions are grouped by the subsystem they have in other AGORA2 strains.

1. Demand for ATP, Cytosolic
   ATP + H2O => ADP + H+ + phosphate  (cytoplasm)
   MetaNetX MNXR892

2. DNA replication
   => DNA replication  (cytoplasm)
   Genes: Moraxella_catarrhalis_25240__.RAST.CDS.1802 and Moraxella_catarrhalis_25240__.RAST.CDS.1140 and Moraxella_catarrhalis_25240__.RAST.CDS.1732 and Moraxella_catarrhalis_25240__.RAST.CDS.139 and unknown gene and Moraxella_catarrhalis_25240__.RAST.CDS.315 and unknown gene and Moraxella_catarrhalis_25240__.RAST.CDS.85 and Moraxella_catarrhalis_25240__.RAST.CDS.308 and Moraxella_catarrhalis_25240__.RAST.CDS.276 and Moraxella_catarrhalis_25240__.RAST.CDS.935 and unknown gene and Moraxella_catarrhalis_25240__.RAST.CDS.1139 and Moraxella_catarrhalis_25240__.RAST.CDS.972 and Moraxella_catarrhalis_25240__.RAST.CDS.1909 and unknown gene and Moraxella_catarrhalis_25240__.RAST.CDS.1167 and (Moraxella_catarrhalis_25240__.RAST.CDS.1498 or Moraxella_catarrhalis_25240__.RAST.CDS.88) and Moraxella_catarrhalis_25240__.RAST.CDS.688 and Moraxella_catarrhalis_25240__.RAST.CDS.87 and Moraxella_catarrhalis_25240__.RAST.CDS.809 and unknown gene and Moraxella_catarrhalis_25240__.RAST.CDS.932

3. Protein biosynthesis
   => Protein biosynthesis  (cytoplasm)
   Genes: Moraxella_catarrhalis_25240__.RAST.CDS.1482 and Moraxella_catarrhalis_25240__.RAST.CDS.690 and Moraxella_catarrhalis_25240__.RAST.CDS.402 and Moraxella_catarrhalis_25240__.RAST.CDS.431 and Moraxella_catarrhalis_25240__.RAST.CDS.412 and Moraxella_catarrhalis_25240__.RAST.CDS.212 and Moraxella_catarrhalis_25240__.RAST.CDS.1949 and Moraxella_catarrhalis_25240__.RAST.CDS.1936 and Moraxella_catarrhalis_25240__.RAST.CDS.352 and Moraxella_catarrhalis_25240__.RAST.CDS.1500 and unknown gene and Moraxella_catarrhalis_25240__.RAST.CDS.711 and Moraxella_catarrhalis_25240__.RAST.CDS.430 and Moraxella_catarrhalis_25240__.RAST.CDS.1948 and Moraxella_catarrhalis_25240__.RAST.CDS.1823 and Moraxella_catarrhalis_25240__.RAST.CDS.420 and Moraxella_catarrhalis_25240__.RAST.CDS.971 and Moraxella_catarrhalis_25240__.RAST.CDS.587 and Moraxella_catarrhalis_25240__.RAST.CDS.1138 and Moraxella_catarrhalis_25240__.RAST.CDS.392 and Moraxella_catarrhalis_25240__.RAST.CDS.409 and Moraxella_catarrhalis_25240__.RAST.CDS.427 and Moraxella_catarrhalis_25240__.RAST.CDS.422 and Moraxella_catarrhalis_25240__.RAST.CDS.630 and Moraxella_catarrhalis_25240__.RAST.CDS.588 and Moraxella_catarrhalis_25240__.RAST.CDS.1853 and Moraxella_catarrhalis_25240__.RAST.CDS.414 and Moraxella_catarrhalis_25240__.RAST.CDS.709 and Moraxella_catarrhalis_25240__.RAST.CDS.382 and Moraxella_catarrhalis_25240__.RAST.CDS.710 and Moraxella_catarrhalis_25240__.RAST.CDS.631 and Moraxella_catarrhalis_25240__.RAST.CDS.413 and Moraxella_catarrhalis_25240__.RAST.CDS.417 and Moraxella_catarrhalis_25240__.RAST.CDS.1561 and Moraxella_catarrhalis_25240__.RAST.CDS.1685 and Moraxella_catarrhalis_25240__.RAST.CDS.401 and Moraxella_catarrhalis_25240__.RAST.CDS.1854 and Moraxella_catarrhalis_25240__.RAST.CDS.426 and Moraxella_catarrhalis_25240__.RAST.CDS.817 and Moraxella_catarrhalis_25240__.RAST.CDS.89 and Moraxella_catarrhalis_25240__.RAST.CDS.1501 and Moraxella_catarrhalis_25240__.RAST.CDS.410 and Moraxella_catarrhalis_25240__.RAST.CDS.1938 and Moraxella_catarrhalis_25240__.RAST.CDS.424 and Moraxella_catarrhalis_25240__.RAST.CDS.415 and Moraxella_catarrhalis_25240__.RAST.CDS.408 and (Moraxella_catarrhalis_25240__.RAST.CDS.1579 or Moraxella_catarrhalis_25240__.RAST.CDS.1575) and Moraxella_catarrhalis_25240__.RAST.CDS.425 and Moraxella_catarrhalis_25240__.RAST.CDS.429 and Moraxella_catarrhalis_25240__.RAST.CDS.1339 and Moraxella_catarrhalis_25240__.RAST.CDS.1822 and Moraxella_catarrhalis_25240__.RAST.CDS.536 and Moraxella_catarrhalis_25240__.RAST.CDS.508 and Moraxella_catarrhalis_25240__.RAST.CDS.928 and Moraxella_catarrhalis_25240__.RAST.CDS.437 and Moraxella_catarrhalis_25240__.RAST.CDS.800 and Moraxella_catarrhalis_25240__.RAST.CDS.411 and Moraxella_catarrhalis_25240__.RAST.CDS.1492 and Moraxella_catarrhalis_25240__.RAST.CDS.421 and Moraxella_catarrhalis_25240__.RAST.CDS.403 and Moraxella_catarrhalis_25240__.RAST.CDS.1939 and Moraxella_catarrhalis_25240__.RAST.CDS.407 and Moraxella_catarrhalis_25240__.RAST.CDS.1682 and Moraxella_catarrhalis_25240__.RAST.CDS.1801 and Moraxella_catarrhalis_25240__.RAST.CDS.433 and Moraxella_catarrhalis_25240__.RAST.CDS.419 and Moraxella_catarrhalis_25240__.RAST.CDS.1491 and Moraxella_catarrhalis_25240__.RAST.CDS.418 and unknown gene and Moraxella_catarrhalis_25240__.RAST.CDS.423 and Moraxella_catarrhalis_25240__.RAST.CDS.231 and Moraxella_catarrhalis_25240__.RAST.CDS.122 and Moraxella_catarrhalis_25240__.RAST.CDS.353 and Moraxella_catarrhalis_25240__.RAST.CDS.416 and Moraxella_catarrhalis_25240__.RAST.CDS.1824 and Moraxella_catarrhalis_25240__.RAST.CDS.97 and Moraxella_catarrhalis_25240__.RAST.CDS.1546

4. RNA transcription
   => RNA transcription  (cytoplasm)
   Genes: Moraxella_catarrhalis_25240__.RAST.CDS.1820 and Moraxella_catarrhalis_25240__.RAST.CDS.222 and Moraxella_catarrhalis_25240__.RAST.CDS.999 and Moraxella_catarrhalis_25240__.RAST.CDS.1389 and Moraxella_catarrhalis_25240__.RAST.CDS.1621 and Moraxella_catarrhalis_25240__.RAST.CDS.432 and unknown genes and Moraxella_catarrhalis_25240__.RAST.CDS.291 and Moraxella_catarrhalis_25240__.RAST.CDS.1819 and Moraxella_catarrhalis_25240__.RAST.CDS.1683 and Moraxella_catarrhalis_25240__.RAST.CDS.1114

Boundary reactions, cytoplasm, leaves the system: 4-Hydroxy-benzyl alcohol; 5-deoxyribose.

Boundary reactions, extracellular, both ways: meso-2,6-Diaminoheptanedioate; 2-Hydroxyphenylacetate; Acetate; Adenosine; 2-Oxoglutarate; L-alanine; L-alanyl-L-aspartate; L-alanyl-L-glutamine; L-alanyl-L-glutamate; L-alanylglycine; L-alanyl-L-histidine; L-alanyl-L-leucine; L-alanyl-L-threonine; L-arginine; Arsenobetaine; L-asparagine; calcium(2+); Cadmium; L-cysteinylglycine; Chloride; Carbon dioxide; Co2+; Cu2+; laurate; Fe2+; Fe3+; Folate; L-glutamate; Glycyl-L-asparagine; Glycyl-L-aspartate; glycine betaine; Gly-Cys; Glycyl-L-glutamine; Glycyl-L-glutamate; Glycylleucine; Glycyl-L-methionine; Glycylphenylalanine; Glycylproline; Glycyl-L-tyrosine; proton; Water; Hg2+; L-histidine; potassium; L-lactate; L-leucine; L-malate; D-Methionine; L-methionine; L-methionyl-L-alanine; L-methionine-R-sulfoxide; L-Methionine Sulfoxide; magnesium; Mn2+; Menaquinone 7; Nitrous oxide; Sodium; Ammonium; NMN; Nitric oxide; Nitrite; Nitrate; O2; octadecanoate (n-C18:0); oxalate(2-); Lead; L-phenylalanine; Protoheme; hydrogenphosphate; Diphosphate; L-proline; Putrescine; Riboflavin; L-serine; sulfate; Spermidine; Succinate; Thiamin; thiosulfate(2-); tetradecanoate (n-C14:0); L-tyrosine; uracil; Zinc.

Boundary reactions, cytoplasm, both ways: Produced biomass.

Genes: Moraxella_catarrhalis_25240__.RAST.CDS.1802, Moraxella_catarrhalis_25240__.RAST.CDS.1140, Moraxella_catarrhalis_25240__.RAST.CDS.1732, Moraxella_catarrhalis_25240__.RAST.CDS.139, Moraxella_catarrhalis_25240__.RAST.CDS.315, Moraxella_catarrhalis_25240__.RAST.CDS.85, Moraxella_catarrhalis_25240__.RAST.CDS.308, Moraxella_catarrhalis_25240__.RAST.CDS.276, Moraxella_catarrhalis_25240__.RAST.CDS.935, Moraxella_catarrhalis_25240__.RAST.CDS.1139, Moraxella_catarrhalis_25240__.RAST.CDS.972, Moraxella_catarrhalis_25240__.RAST.CDS.1909, Moraxella_catarrhalis_25240__.RAST.CDS.1167, Moraxella_catarrhalis_25240__.RAST.CDS.1498, Moraxella_catarrhalis_25240__.RAST.CDS.88, Moraxella_catarrhalis_25240__.RAST.CDS.688, Moraxella_catarrhalis_25240__.RAST.CDS.87, Moraxella_catarrhalis_25240__.RAST.CDS.809, Moraxella_catarrhalis_25240__.RAST.CDS.932, Moraxella_catarrhalis_25240__.RAST.CDS.1482, Moraxella_catarrhalis_25240__.RAST.CDS.690, Moraxella_catarrhalis_25240__.RAST.CDS.402, Moraxella_catarrhalis_25240__.RAST.CDS.431, Moraxella_catarrhalis_25240__.RAST.CDS.412, Moraxella_catarrhalis_25240__.RAST.CDS.212, Moraxella_catarrhalis_25240__.RAST.CDS.1949, Moraxella_catarrhalis_25240__.RAST.CDS.1936, Moraxella_catarrhalis_25240__.RAST.CDS.352, Moraxella_catarrhalis_25240__.RAST.CDS.1500, Moraxella_catarrhalis_25240__.RAST.CDS.711, Moraxella_catarrhalis_25240__.RAST.CDS.430, Moraxella_catarrhalis_25240__.RAST.CDS.1948, Moraxella_catarrhalis_25240__.RAST.CDS.1823, Moraxella_catarrhalis_25240__.RAST.CDS.420, Moraxella_catarrhalis_25240__.RAST.CDS.971, Moraxella_catarrhalis_25240__.RAST.CDS.587, Moraxella_catarrhalis_25240__.RAST.CDS.1138, Moraxella_catarrhalis_25240__.RAST.CDS.392, Moraxella_catarrhalis_25240__.RAST.CDS.409, Moraxella_catarrhalis_25240__.RAST.CDS.427, Moraxella_catarrhalis_25240__.RAST.CDS.422, Moraxella_catarrhalis_25240__.RAST.CDS.630, Moraxella_catarrhalis_25240__.RAST.CDS.588, Moraxella_catarrhalis_25240__.RAST.CDS.1853, Moraxella_catarrhalis_25240__.RAST.CDS.414, Moraxella_catarrhalis_25240__.RAST.CDS.709, Moraxella_catarrhalis_25240__.RAST.CDS.382, Moraxella_catarrhalis_25240__.RAST.CDS.710, Moraxella_catarrhalis_25240__.RAST.CDS.631, Moraxella_catarrhalis_25240__.RAST.CDS.413, Moraxella_catarrhalis_25240__.RAST.CDS.417, Moraxella_catarrhalis_25240__.RAST.CDS.1561, Moraxella_catarrhalis_25240__.RAST.CDS.1685, Moraxella_catarrhalis_25240__.RAST.CDS.401, Moraxella_catarrhalis_25240__.RAST.CDS.1854, Moraxella_catarrhalis_25240__.RAST.CDS.426, Moraxella_catarrhalis_25240__.RAST.CDS.817, Moraxella_catarrhalis_25240__.RAST.CDS.89, Moraxella_catarrhalis_25240__.RAST.CDS.1501, Moraxella_catarrhalis_25240__.RAST.CDS.410, Moraxella_catarrhalis_25240__.RAST.CDS.1938, Moraxella_catarrhalis_25240__.RAST.CDS.424, Moraxella_catarrhalis_25240__.RAST.CDS.415, Moraxella_catarrhalis_25240__.RAST.CDS.408, Moraxella_catarrhalis_25240__.RAST.CDS.1579, Moraxella_catarrhalis_25240__.RAST.CDS.1575, Moraxella_catarrhalis_25240__.RAST.CDS.425, Moraxella_catarrhalis_25240__.RAST.CDS.429, Moraxella_catarrhalis_25240__.RAST.CDS.1339, Moraxella_catarrhalis_25240__.RAST.CDS.1822, Moraxella_catarrhalis_25240__.RAST.CDS.536, Moraxella_catarrhalis_25240__.RAST.CDS.508, Moraxella_catarrhalis_25240__.RAST.CDS.928, Moraxella_catarrhalis_25240__.RAST.CDS.437, Moraxella_catarrhalis_25240__.RAST.CDS.800, Moraxella_catarrhalis_25240__.RAST.CDS.411, Moraxella_catarrhalis_25240__.RAST.CDS.1492, Moraxella_catarrhalis_25240__.RAST.CDS.421, Moraxella_catarrhalis_25240__.RAST.CDS.403, Moraxella_catarrhalis_25240__.RAST.CDS.1939, Moraxella_catarrhalis_25240__.RAST.CDS.407, Moraxella_catarrhalis_25240__.RAST.CDS.1682, Moraxella_catarrhalis_25240__.RAST.CDS.1801, Moraxella_catarrhalis_25240__.RAST.CDS.433, Moraxella_catarrhalis_25240__.RAST.CDS.419, Moraxella_catarrhalis_25240__.RAST.CDS.1491, Moraxella_catarrhalis_25240__.RAST.CDS.418, Moraxella_catarrhalis_25240__.RAST.CDS.423, Moraxella_catarrhalis_25240__.RAST.CDS.231, Moraxella_catarrhalis_25240__.RAST.CDS.122, Moraxella_catarrhalis_25240__.RAST.CDS.353, Moraxella_catarrhalis_25240__.RAST.CDS.416, Moraxella_catarrhalis_25240__.RAST.CDS.1824, Moraxella_catarrhalis_25240__.RAST.CDS.97, Moraxella_catarrhalis_25240__.RAST.CDS.1546, Moraxella_catarrhalis_25240__.RAST.CDS.1820, Moraxella_catarrhalis_25240__.RAST.CDS.222, Moraxella_catarrhalis_25240__.RAST.CDS.999, Moraxella_catarrhalis_25240__.RAST.CDS.1389, Moraxella_catarrhalis_25240__.RAST.CDS.1621, Moraxella_catarrhalis_25240__.RAST.CDS.432, Moraxella_catarrhalis_25240__.RAST.CDS.291, Moraxella_catarrhalis_25240__.RAST.CDS.1819, Moraxella_catarrhalis_25240__.RAST.CDS.1683, Moraxella_catarrhalis_25240__.RAST.CDS.1114